test_dfba_model (Halo-GEM): Glycerophospholipid Metabolism (part 1 of 2)
Organism: an organism that the file does not name
177 reactions and 18 genes.

1. Acyl-(acyl carrier protein):phosphate acyltransferase (C14:0)
   Phosphate + H+ + Myristoyl-ACP (n-C14:0ACP) -> Acyl carrier protein + Tetradecanoyl-phosphate (n-C14:0)  (cytosol)
   Genes: TD01GL002266 and TD01GL002269

2. Acyl-phosphate:glycerol-3-phosphate acyltransferase (C14:0)
   Glycerol 3-phosphate + Tetradecanoyl-phosphate (n-C14:0) -> Phosphate + 1-tetradecanoyl-sn-glycerol 3-phosphate + H+  (cytosol)
   Genes: TD01GL002907

3. 1-tetradecanoyl-sn-glycerol 3-phosphate O-acyltransferase (n-C14:0) (No1), EC 2.3.1.51
   1-tetradecanoyl-sn-glycerol 3-phosphate + Myristoyl-ACP (n-C14:0ACP) + 0.0014488 prot_TD01GL000146 -> Acyl carrier protein + 1,2-ditetradecanoyl-sn-glycerol 3-phosphate  (cytosol)
   Genes: TD01GL000146

4. CDP-diacylglycerol synthetase (n-C14:0) (No1), EC 2.7.7.41
   1,2-ditetradecanoyl-sn-glycerol 3-phosphate + CTP + H+ + 1.96164e-05 prot_TD01GL000528 -> CDP-1,2-ditetradecanoylglycerol + Diphosphate  (cytosol)
   Genes: TD01GL000528

5. Phosphatidylglycerol synthase (n-C14:0)
   CDP-1,2-ditetradecanoylglycerol + Glycerol 3-phosphate -> CMP + H+ + Phosphatidylglycerophosphate (ditetradecanoyl, n-C14:0)  (cytosol)
   Genes: TD01GL001261

6. Phosphatidylglycerol phosphate phosphatase (n-C14:0)
   H2O + Phosphatidylglycerophosphate (ditetradecanoyl, n-C14:0) -> Phosphate + Phosphatidylglycerol (ditetradecanoyl, n-C14:0)  (cytosol)
   Genes: TD01GL002569

7. Acylphosphatase (C14:0)
   H2O + Tetradecanoyl-phosphate (n-C14:0) -> Phosphate + 2 H+ + Tetradecanoate (n-C14:0)  (cytosol)
   Genes: TD01GL001885

8. 2-acyl-glycerophospho-ethanolamine acyltransferase (n-C14:0)
   ATP + 2-Acyl-sn-glycero-3-phosphoethanolamine (n-C14:0) + Tetradecanoate (n-C14:0) -> AMP + Phosphatidylethanolamine (ditetradecanoyl, n-C14:0) + Diphosphate  (cytosol)
   Genes: TD01GL000828

9. 2-acyl-glycerophospho-glycerol acyltransferase (n-C14:0)
   ATP + 2-Acyl-sn-glycero-3-phosphoglycerol (n-C14:0) + Tetradecanoate (n-C14:0) -> AMP + Phosphatidylglycerol (ditetradecanoyl, n-C14:0) + Diphosphate  (cytosol)
   Genes: TD01GL000828

10. Acyl-(acyl carrier protein):phosphate acyltransferase (C18:1)
   Phosphate + H+ + Cis-octadec-11-enoyl-[acyl-carrier protein] (n-C18:1) -> Acyl carrier protein + Octadecanoyl-phosphate (n-C18:1)  (cytosol)
   Genes: TD01GL002266 and TD01GL002269

11. Acyl-phosphate:glycerol-3-phosphate acyltransferase (C18:1)
   Glycerol 3-phosphate + Octadecanoyl-phosphate (n-C18:1) -> 1-octadec-11-enoyl-sn-glycerol 3-phosphate + Phosphate + H+  (cytosol)
   Genes: TD01GL002907

12. 1-octadec-7-enoyl-sn-glycerol 3-phosphate O-acyltransferase (n-C18:1) (No1), EC 2.3.1.51
   1-octadec-11-enoyl-sn-glycerol 3-phosphate + Cis-octadec-11-enoyl-[acyl-carrier protein] (n-C18:1) + 1.28677e-06 prot_TD01GL000146 -> Acyl carrier protein + 1,2-dioctadec-11-enoyl-sn-glycerol 3-phosphate  (cytosol)
   Genes: TD01GL000146

13. CDP-diacylglycerol synthetase (n-C18:1) (No1), EC 2.7.7.41
   CTP + H+ + 1,2-dioctadec-11-enoyl-sn-glycerol 3-phosphate + 0.00237713 prot_TD01GL000528 -> Diphosphate + CDP-1,2-dioctadec-11-enoylglycerol  (cytosol)
   Genes: TD01GL000528

14. Phosphatidylglycerol synthase (n-C18:1) (No1), EC 2.7.8.5
   Glycerol 3-phosphate + CDP-1,2-dioctadec-11-enoylglycerol + 0.000374809 prot_TD01GL001261 -> CMP + H+ + Phosphatidylglycerophosphate (dioctadec-11-enoyl, n-C18:1)  (cytosol)
   Genes: TD01GL001261

15. Phosphatidylglycerol phosphate phosphatase (n-C18:1) (No1), EC 3.1.3.27
   H2O + Phosphatidylglycerophosphate (dioctadec-11-enoyl, n-C18:1) + 1.46441e-06 prot_TD01GL002569 -> Phosphate + Phosphatidylglycerol (dioctadec-11-enoyl, n-C18:1)  (cytosol)
   Genes: TD01GL002569

16. Cyclopropane fatty acid synthase (Phosphatidylglycerol, n-C18:0) (No1), EC 2.1.1.79
   Phosphatidylglycerol (dioctadec-11-enoyl, n-C18:1) + 2 S-Adenosyl-L-methionine + 0.000126132 prot_TD01GL000151 -> 2 S-Adenosyl-L-homocysteine + Cyclopropane phosphatidylglycerol (dioctadec-11,12-cyclo-anoyl, n-C18:0 cyclo) + 2 H+  (cytosol)
   Genes: TD01GL000151

17. Acylphosphatase (C18:1)
   H2O + Octadecanoyl-phosphate (n-C18:1) -> Phosphate + Octadecenoate (n-C18:1) + 2 H+  (cytosol)
   Genes: TD01GL001885

18. 2-acyl-glycerophospho-ethanolamine acyltransferase (n-C18:1)
   2-Acyl-sn-glycero-3-phosphoethanolamine (n-C18:1) + ATP + Octadecenoate (n-C18:1) -> AMP + Diphosphate + Phosphatidylethanolamine (dioctadec-11-enoyl, n-C18:1)  (cytosol)
   Genes: TD01GL000828

19. Cyclopropane fatty acid synthase (Phosphatidylethanolamine, n-C18:0) (No1), EC 2.1.1.79
   2 S-Adenosyl-L-methionine + Phosphatidylethanolamine (dioctadec-11-enoyl, n-C18:1) + 0.00093535 prot_TD01GL000151 -> 2 S-Adenosyl-L-homocysteine + Cyclopropane phosphatidylethanolamine (dioctadec-11,12-cyclo-anoyl, n-C18:0 cyclo) + 2 H+  (cytosol)
   Genes: TD01GL000151

20. 2-acyl-glycerophospho-glycerol acyltransferase (n-C18:1)
   2-Acyl-sn-glycero-3-phosphoglycerol (n-C18:1) + ATP + Octadecenoate (n-C18:1) -> AMP + Phosphatidylglycerol (dioctadec-11-enoyl, n-C18:1) + Diphosphate  (cytosol)
   Genes: TD01GL000828

21. Acyl-(acyl carrier protein):phosphate acyltransferase (C16:0)
   Phosphate + H+ + Palmitoyl-ACP (n-C16:0ACP) -> Acyl carrier protein + Hexadecanoyl-phosphate (n-C16:0)  (cytosol)
   Genes: TD01GL002266 and TD01GL002269

22. Acyl-phosphate:glycerol-3-phosphate acyltransferase (C16:0)
   Glycerol 3-phosphate + Hexadecanoyl-phosphate (n-C16:0) -> 1-hexadecanoyl-sn-glycerol 3-phosphate + Phosphate + H+  (cytosol)
   Genes: TD01GL002907

23. 1-hexadecanoyl-sn-glycerol 3-phosphate O-acyltransferase (n-C16:0) (No1), EC 2.3.1.51
   1-hexadecanoyl-sn-glycerol 3-phosphate + Palmitoyl-ACP (n-C16:0ACP) + 8.62763e-06 prot_TD01GL000146 -> Acyl carrier protein + 1,2-dihexadecanoyl-sn-glycerol 3-phosphate  (cytosol)
   Genes: TD01GL000146

24. CDP-diacylglycerol synthetase (n-C16:0) (No1), EC 2.7.7.41
   1,2-dihexadecanoyl-sn-glycerol 3-phosphate + CTP + H+ + 1.00352e-09 prot_TD01GL000528 -> Diphosphate + CDP-1,2-dihexadecanoylglycerol  (cytosol)
   Genes: TD01GL000528

25. Phosphatidylglycerol synthase (n-C16:0) (No1), EC 2.7.8.5
   Glycerol 3-phosphate + CDP-1,2-dihexadecanoylglycerol + 0.000879789 prot_TD01GL001261 -> CMP + Phosphatidylglycerophosphate (dihexadecanoyl, n-C16:0) + H+  (cytosol)
   Genes: TD01GL001261

26. Phosphatidylglycerol phosphate phosphatase (n-C16:0) (No1), EC 3.1.3.27
   Phosphatidylglycerophosphate (dihexadecanoyl, n-C16:0) + H2O + 4.98415e-05 prot_TD01GL002569 -> Phosphate + Phosphatidylglycerol (dihexadecanoyl, n-C16:0)  (cytosol)
   Genes: TD01GL002569

27. Phosphatidylserine syntase (n-C16:0), EC 2.7.8.8
   L-Serine + CDP-1,2-dihexadecanoylglycerol -> CMP + Phosphatidylserine (dihexadecanoyl, n-C16:0) + H+  (cytosol)

28. Phosphatidylserine decarboxylase (n-C16:0) (No1), EC 4.1.1.65
   Phosphatidylserine (dihexadecanoyl, n-C16:0) + H+ + 2.36666e-05 prot_TD01GL002386 -> CO2 + Phosphatidylethanolamine (dihexadecanoyl, n-C16:0)  (cytosol)
   Genes: TD01GL002386

29. Acylphosphatase (C16:0)
   H2O + Hexadecanoyl-phosphate (n-C16:0) -> Phosphate + Hexadecanoate (n-C16:0) + 2 H+  (cytosol)
   Genes: TD01GL001885

30. 2-acyl-glycerophospho-glycerol acyltransferase (n-C16:0)
   ATP + 2-Acyl-sn-glycero-3-phosphoglycerol (n-C16:0) + Hexadecanoate (n-C16:0) -> AMP + Phosphatidylglycerol (dihexadecanoyl, n-C16:0) + Diphosphate  (cytosol)
   Genes: TD01GL000828

31. 2-acyl-glycerophospho-ethanolamine acyltransferase (n-C16:0) (No1), EC 2.3.1.40
   ATP + 2-Acyl-sn-glycero-3-phosphoethanolamine (n-C16:0) + Hexadecanoate (n-C16:0) + 0.00327201 prot_TD01GL000828 -> AMP + Phosphatidylethanolamine (dihexadecanoyl, n-C16:0) + Diphosphate  (cytosol)
   Genes: TD01GL000828

32. Acyl-(acyl carrier protein):phosphate acyltransferase (C14:1)
   Phosphate + H+ + Cis-tetradec-7-enoyl-[acyl-carrier protein] (n-C14:1) -> Acyl carrier protein + Tetradecanoyl-phosphate (n-C14:1)  (cytosol)
   Genes: TD01GL002266 and TD01GL002269

33. Acyl-phosphate:glycerol-3-phosphate acyltransferase (C14:1)
   Glycerol 3-phosphate + Tetradecanoyl-phosphate (n-C14:1) -> 1-tetradec-7-enoyl-sn-glycerol 3-phosphate + Phosphate + H+  (cytosol)
   Genes: TD01GL002907

34. 1-tetradec-7-enoyl-sn-glycerol 3-phosphate O-acyltransferase (n-C14:1) (No1), EC 2.3.1.51
   1-tetradec-7-enoyl-sn-glycerol 3-phosphate + 0.0244817 prot_TD01GL000146 + Cis-tetradec-7-enoyl-[acyl-carrier protein] (n-C14:1) -> Acyl carrier protein + 1,2-ditetradec-7-enoyl-sn-glycerol 3-phosphate  (cytosol)
   Genes: TD01GL000146

35. CDP-diacylglycerol synthetase (n-C14:1) (No1), EC 2.7.7.41
   CTP + H+ + 1,2-ditetradec-7-enoyl-sn-glycerol 3-phosphate + 7.84804e-08 prot_TD01GL000528 -> Diphosphate + CDP-1,2-ditetradec-7-enoylglycerol  (cytosol)
   Genes: TD01GL000528

36. Phosphatidylglycerol synthase (n-C14:1)
   Glycerol 3-phosphate + CDP-1,2-ditetradec-7-enoylglycerol -> CMP + H+ + Phosphatidylglycerophosphate (ditetradec-7-enoyl, n-C14:1)  (cytosol)
   Genes: TD01GL001261

37. Phosphatidylglycerol phosphate phosphatase (n-C14:1)
   H2O + Phosphatidylglycerophosphate (ditetradec-7-enoyl, n-C14:1) -> Phosphate + Phosphatidylglycerol (ditetradec-7-enoyl, n-C14:1)  (cytosol)
   Genes: TD01GL002569

38. Acylphosphatase (C14:1)
   H2O + Tetradecanoyl-phosphate (n-C14:1) -> Phosphate + 2 H+ + Tetradecenoate (n-C14:1)  (cytosol)
   Genes: TD01GL001885

39. 2-acyl-glycerophospho-ethanolamine acyltransferase (n-C14:1)
   2-Acyl-sn-glycero-3-phosphoethanolamine (n-C14:1) + ATP + Tetradecenoate (n-C14:1) -> AMP + Diphosphate + Phosphatidylethanolamine (ditetradec-7-enoyl, n-C14:1)  (cytosol)
   Genes: TD01GL000828

40. 2-acyl-glycerophospho-glycerol acyltransferase (n-C14:1)
   2-Acyl-sn-glycero-3-phosphoglycerol (n-C14:1) + ATP + Tetradecenoate (n-C14:1) -> AMP + Diphosphate + Phosphatidylglycerol (ditetradec-7-enoyl, n-C14:1)  (cytosol)
   Genes: TD01GL000828

41. Acyl-(acyl carrier protein):phosphate acyltransferase (C18:0)
   Phosphate + H+ + Octadecanoyl-ACP (n-C18:0ACP) -> Acyl carrier protein + Octadecanoyl-phosphate (n-C18:0)  (cytosol)
   Genes: TD01GL002266 and TD01GL002269

42. Acyl-phosphate:glycerol-3-phosphate acyltransferase (C18:0)
   Glycerol 3-phosphate + Octadecanoyl-phosphate (n-C18:0) -> Phosphate + 1-octadecanoyl-sn-glycerol 3-phosphate + H+  (cytosol)
   Genes: TD01GL002907

43. 1-octadecanoyl-sn-glycerol 3-phosphate O-acyltransferase (n-C18:0) (No1), EC 2.3.1.51
   1-octadecanoyl-sn-glycerol 3-phosphate + Octadecanoyl-ACP (n-C18:0ACP) + 5.4419e-07 prot_TD01GL000146 -> Acyl carrier protein + 1,2-dioctadecanoyl-sn-glycerol 3-phosphate  (cytosol)
   Genes: TD01GL000146

44. CDP-diacylglycerol synthetase (n-C18:0) (No1), EC 2.7.7.41
   1,2-dioctadecanoyl-sn-glycerol 3-phosphate + CTP + H+ + 1.1776e-05 prot_TD01GL000528 -> CDP-1,2-dioctadecanoylglycerol + Diphosphate  (cytosol)
   Genes: TD01GL000528

45. Phosphatidylglycerol synthase (n-C18:0) (No1), EC 2.7.8.5
   CDP-1,2-dioctadecanoylglycerol + Glycerol 3-phosphate + 0.00257204 prot_TD01GL001261 -> CMP + Phosphatidylglycerophosphate (dioctadecanoyl, n-C18:0) + H+  (cytosol)
   Genes: TD01GL001261

46. Phosphatidylglycerol phosphate phosphatase (n-C18:0) (No1), EC 3.1.3.27
   Phosphatidylglycerophosphate (dioctadecanoyl, n-C18:0) + H2O + 0.00264756 prot_TD01GL002569 -> Phosphatidylglycerol (dioctadecanoyl, n-C18:0) + Phosphate  (cytosol)
   Genes: TD01GL002569

47. Acylphosphatase (C18:0)
   H2O + Octadecanoyl-phosphate (n-C18:0) -> Phosphate + 2 H+ + Octadecanoate (n-C18:0)  (cytosol)
   Genes: TD01GL001885

48. 2-acyl-glycerophospho-ethanolamine acyltransferase (n-C18:0) (No1), EC 2.3.1.40
   ATP + 2-Acyl-sn-glycero-3-phosphoethanolamine (n-C18:0) + Octadecanoate (n-C18:0) + 1.74204e-08 prot_TD01GL000828 -> AMP + Phosphatidylethanolamine (dioctadecanoyl, n-C18:0) + Diphosphate  (cytosol)
   Genes: TD01GL000828

49. 2-acyl-glycerophospho-glycerol acyltransferase (n-C18:0)
   ATP + 2-Acyl-sn-glycero-3-phosphoglycerol (n-C18:0) + Octadecanoate (n-C18:0) -> AMP + Phosphatidylglycerol (dioctadecanoyl, n-C18:0) + Diphosphate  (cytosol)
   Genes: TD01GL000828

50. Acyl-(acyl carrier protein):phosphate acyltransferase (C12:0)
   Phosphate + H+ + Dodecanoyl-ACP (n-C12:0ACP) -> Acyl carrier protein + Dodecanoly-phosphate (n-C12:0)  (cytosol)
   Genes: TD01GL002266 and TD01GL002269

51. Acyl-phosphate:glycerol-3-phosphate acyltransferase (C12:0)
   Glycerol 3-phosphate + Dodecanoly-phosphate (n-C12:0) -> Phosphate + 1-dodecanoyl-sn-glycerol 3-phosphate + H+  (cytosol)
   Genes: TD01GL002907

52. 1-tetradecanoyl-sn-glycerol 3-phosphate O-acyltransferase (n-C12:0) (No1), EC 2.3.1.51
   1-dodecanoyl-sn-glycerol 3-phosphate + Dodecanoyl-ACP (n-C12:0ACP) + 20.1306 prot_TD01GL000146 -> Acyl carrier protein + 1,2-didodecanoyl-sn-glycerol 3-phosphate  (cytosol)
   Genes: TD01GL000146

53. CDP-diacylglycerol synthetase (n-C12:0) (No1), EC 2.7.7.41
   CTP + H+ + 1,2-didodecanoyl-sn-glycerol 3-phosphate + 9.90765e-08 prot_TD01GL000528 -> Diphosphate + CDP-1,2-didodecanoylglycerol  (cytosol)
   Genes: TD01GL000528

54. Phosphatidylglycerol synthase (n-C12:0) (No1), EC 2.7.8.5
   Glycerol 3-phosphate + CDP-1,2-didodecanoylglycerol + 0.00802422 prot_TD01GL001261 -> CMP + H+ + Phosphatidylglycerophosphate (didodecanoyl, n-C12:0)  (cytosol)
   Genes: TD01GL001261

55. Phosphatidylglycerol phosphate phosphatase (n-C14:0) (No1), EC 3.1.3.27
   H2O + Phosphatidylglycerophosphate (didodecanoyl, n-C12:0) + 2.57075e-07 prot_TD01GL002569 -> Phosphate + Phosphatidylglycerol (didodecanoyl, n-C12:0)  (cytosol)
   Genes: TD01GL002569

56. Acylphosphatase (C12:0)
   H2O + Dodecanoly-phosphate (n-C12:0) -> Phosphate + 2 H+ + Dodecanoate (n-C12:0)  (cytosol)
   Genes: TD01GL001885

57. 2-acyl-glycerophospho-ethanolamine acyltransferase (n-C12:0)
   ATP + 2-Acyl-sn-glycero-3-phosphoethanolamine (n-C12:0) + Dodecanoate (n-C12:0) -> AMP + Phosphatidylethanolamine (didodecanoyl, n-C12:0) + Diphosphate  (cytosol)
   Genes: TD01GL000828

58. 2-acyl-glycerophospho-glycerol acyltransferase (n-C12:0)
   2-Acyl-sn-glycero-3-phosphoglycerol (n-C12:0) + ATP + Dodecanoate (n-C12:0) -> AMP + Diphosphate + Phosphatidylglycerol (didodecanoyl, n-C12:0)  (cytosol)
   Genes: TD01GL000828

59. Acyl-(acyl carrier protein):phosphate acyltransferase (C16:1)
   Phosphate + H+ + Cis-hexadec-9-enoyl-[acyl-carrier protein] (n-C16:1) -> Acyl carrier protein + Hexadecanoyl-phosphate (n-C16:1)  (cytosol)
   Genes: TD01GL002266 and TD01GL002269

60. Acyl-phosphate:glycerol-3-phosphate acyltransferase (C16:1)
   Glycerol 3-phosphate + Hexadecanoyl-phosphate (n-C16:1) -> 1-hexadec-9-enoyl-sn-glycerol 3-phosphate + Phosphate + H+  (cytosol)
   Genes: TD01GL002907

61. 1-hexadec-7-enoyl-sn-glycerol 3-phosphate O-acyltransferase (n-C16:1) (No1), EC 2.3.1.51
   1-hexadec-9-enoyl-sn-glycerol 3-phosphate + Cis-hexadec-9-enoyl-[acyl-carrier protein] (n-C16:1) + 4.15257e-06 prot_TD01GL000146 -> Acyl carrier protein + 1,2-dihexadec-9-enoyl-sn-glycerol 3-phosphate  (cytosol)
   Genes: TD01GL000146

62. CDP-diacylglycerol synthetase (n-C16:1) (No1), EC 2.7.7.41
   CTP + H+ + 1,2-dihexadec-9-enoyl-sn-glycerol 3-phosphate + 1.01839e-06 prot_TD01GL000528 -> Diphosphate + CDP-1,2-dihexadec-9-enoylglycerol  (cytosol)
   Genes: TD01GL000528

63. Phosphatidylglycerol synthase (n-C16:1) (No1), EC 2.7.8.5
   Glycerol 3-phosphate + CDP-1,2-dihexadec-9-enoylglycerol + 5.85441e-06 prot_TD01GL001261 -> CMP + Phosphatidylglycerophosphate (dihexadec-9-enoyl, n-C16:1) + H+  (cytosol)
   Genes: TD01GL001261

64. Phosphatidylglycerol phosphate phosphatase (n-C16:1) (No1), EC 3.1.3.27
   H2O + Phosphatidylglycerophosphate (dihexadec-9-enoyl, n-C16:1) + 3.94786e-07 prot_TD01GL002569 -> Phosphate + Phosphatidylglycerol (dihexadec-9-enoyl, n-C16:1)  (cytosol)
   Genes: TD01GL002569

65. Cyclopropane fatty acid synthase (Phosphatidylglycerol, n-C16:0) (No1), EC 2.1.1.79
   Phosphatidylglycerol (dihexadec-9-enoyl, n-C16:1) + 2 S-Adenosyl-L-methionine + 0.000935971 prot_TD01GL000151 -> 2 S-Adenosyl-L-homocysteine + Cyclopropane phosphatidylglycerol (dihexadec-9,10-cyclo-anoyl, n-C16:0 cyclo) + 2 H+  (cytosol)
   Genes: TD01GL000151

66. Phosphatidylserine syntase (n-C16:1), EC 2.7.8.8
   L-Serine + CDP-1,2-dihexadec-9-enoylglycerol -> CMP + H+ + Phosphatidylserine (dihexadec-9-enoyl, n-C16:1)  (cytosol)

67. Phosphatidylserine decarboxylase (n-C16:1) (No1), EC 4.1.1.65
   H+ + 0.000313352 prot_TD01GL002386 + Phosphatidylserine (dihexadec-9-enoyl, n-C16:1) -> CO2 + Phosphatidylethanolamine (dihexadec-9enoyl, n-C16:1)  (cytosol)
   Genes: TD01GL002386

68. Cyclopropane fatty acid synthase (Phosphatidylethanolamine, n-C16:0) (No1), EC 2.1.1.79
   Phosphatidylethanolamine (dihexadec-9enoyl, n-C16:1) + 2 S-Adenosyl-L-methionine + 0.0263455 prot_TD01GL000151 -> 2 S-Adenosyl-L-homocysteine + Cyclopropane phosphatidylethanolamine (dihexadec-9,10-cyclo-anoyl, n-C16:0 cyclo) + 2 H+  (cytosol)
   Genes: TD01GL000151

69. Acylphosphatase (C16:1)
   H2O + Hexadecanoyl-phosphate (n-C16:1) -> Phosphate + 2 H+ + Hexadecenoate (n-C16:1)  (cytosol)
   Genes: TD01GL001885

70. 2-acyl-glycerophospho-ethanolamine acyltransferase (n-C16:1)
   2-Acyl-sn-glycero-3-phosphoethanolamine (n-C16:1) + ATP + Hexadecenoate (n-C16:1) -> AMP + Phosphatidylethanolamine (dihexadec-9enoyl, n-C16:1) + Diphosphate  (cytosol)
   Genes: TD01GL000828

71. 2-acyl-glycerophospho-glycerol acyltransferase (n-C16:1)
   2-Acyl-sn-glycero-3-phosphoglycerol (n-C16:1) + ATP + Hexadecenoate (n-C16:1) -> AMP + Phosphatidylglycerol (dihexadec-9-enoyl, n-C16:1) + Diphosphate  (cytosol)
   Genes: TD01GL000828

72. Glycerophosphodiester phosphodiesterase (Glycerophosphocholine) (No1), EC 3.1.4.2, 3.1.4.46
   H2O + Sn-Glycero-3-phosphocholine + 2.11743e-05 prot_TD01GL002136 -> Choline + Glycerol 3-phosphate + H+  (cytosol)
   Genes: TD01GL002136

73. Glycerophosphodiester phosphodiesterase (Glycerophosphocholine) (No1), EC 3.1.4.2, 3.1.4.46
   H2O + Sn-Glycero-3-phosphocholine + 1.73913e-05 prot_TD01GL002732 -> Choline + Glycerol 3-phosphate + H+  (periplasm)
   Genes: TD01GL002732

74. Glycerophosphodiester phosphodiesterase (Glycerophosphoethanolamine) (No1), EC 3.1.4.2, 3.1.4.46
   H2O + Sn-Glycero-3-phosphoethanolamine + 0.000344437 prot_TD01GL002136 -> Ethanolamine + Glycerol 3-phosphate + H+  (cytosol)
   Genes: TD01GL002136

75. Glycerophosphodiester phosphodiesterase (Glycerophosphoglycerol) (No1), EC 3.1.4.46
   H2O + Glycerophosphoglycerol + 1.76192e-06 prot_TD01GL002136 -> Glycerol 3-phosphate + Glycerol + H+  (cytosol)
   Genes: TD01GL002136

76. Glycerophosphodiester phosphodiesterase (Glycerophosphoserine) (No1), EC 3.1.4.46
   H2O + Glycerophosphoserine + 1.8981e-06 prot_TD01GL002136 -> Glycerol 3-phosphate + H+ + L-Serine  (cytosol)
   Genes: TD01GL002136

77. Glycerophosphodiester phosphodiesterase (Glycerophosphoserine) (No1), EC 3.1.4.46
   H2O + Glycerophosphoserine + 0.00302802 prot_TD01GL002732 -> Glycerol 3-phosphate + H+ + L-Serine  (periplasm)
   Genes: TD01GL002732

78. Glycerophosphodiester phosphodiesterase (Glycerophosphoinositol) (No1), EC 3.1.4.44
   H2O + Sn-Glycero-3-phospho-1-inositol + 0.00258221 prot_TD01GL002136 -> Myo-Inositol + Glycerol 3-phosphate + H+  (cytosol)
   Genes: TD01GL002136

79. Glycerophosphodiester phosphodiesterase (Glycerophosphoinositol) (No1), EC 3.1.4.44
   H2O + Sn-Glycero-3-phospho-1-inositol + 1.98322e-06 prot_TD01GL002732 -> Myo-Inositol + Glycerol 3-phosphate + H+  (periplasm)
   Genes: TD01GL002732

80. Phospholipase A2 (phosphatidylethanolamine, n-C12:0) (periplasm)
   H2O + Phosphatidylethanolamine (didodecanoyl, n-C12:0) -> 1-Acyl-sn-glycero-3-phosphoethanolamine (n-C12:0) + H+ + Dodecanoate (n-C12:0)  (periplasm)
   Genes: TD01GL001207

81. Lysophospholipase L1 (2-acylglycerophosphoethanolamine, n-C12:0) (periplasm)
   H2O + 1-Acyl-sn-glycero-3-phosphoethanolamine (n-C12:0) -> Sn-Glycero-3-phosphoethanolamine + H+ + Dodecanoate (n-C12:0)  (periplasm)
   Genes: TD01GL002597

82. Glycerophosphodiester phosphodiesterase (Glycerophosphoethanolamine) (No1), EC 3.1.4.2, 3.1.4.46
   H2O + Sn-Glycero-3-phosphoethanolamine + 0.01572 prot_TD01GL002732 -> Ethanolamine + Glycerol 3-phosphate + H+  (periplasm)
   Genes: TD01GL002732

83. Phospholipase A1 (phosphatidate, n-C14:1) (periplasm) (No1), EC 3.1.1.32
   H2O + 1,2-ditetradec-7-enoyl-sn-glycerol 3-phosphate + 3.44984e-06 prot_TD01GL001207 -> 2-tetradec-7-enoyl-sn-glycerol 3-phosphate + Tetradecenoate (n-C14:1)  (periplasm)
   Genes: TD01GL001207

84. Phospholipase A2 (phosphatidylethanolamine, n-C16:1) (periplasm)
   H2O + Phosphatidylethanolamine (dihexadec-9enoyl, n-C16:1) -> 1-Acyl-sn-glycero-3-phosphoethanolamine (n-C16:1) + H+ + Hexadecenoate (n-C16:1)  (periplasm)
   Genes: TD01GL001207

85. Lysophospholipase L1 (2-acylglycerophosphoethanolamine, n-C16:1) (periplasm)
   1-Acyl-sn-glycero-3-phosphoethanolamine (n-C16:1) + H2O -> Sn-Glycero-3-phosphoethanolamine + H+ + Hexadecenoate (n-C16:1)  (periplasm)
   Genes: TD01GL002597

86. Phospholipase A1 (phosphatidate, n-C18:1) (periplasm)
   H2O + 1,2-dioctadec-11-enoyl-sn-glycerol 3-phosphate -> 2-octadec-11-enoyl-sn-glycerol 3-phosphate + Octadecenoate (n-C18:1)  (periplasm)
   Genes: TD01GL001207

87. Phospholipase A2 (phosphatidate, n-C16:0) (periplasm) (No1), EC 3.1.1.4
   H2O + 1,2-dihexadecanoyl-sn-glycerol 3-phosphate + 0.000326396 prot_TD01GL001207 -> 1-hexadecanoyl-sn-glycerol 3-phosphate + Hexadecanoate (n-C16:0) + H+  (periplasm)
   Genes: TD01GL001207

88. Lysophospholipase L1 (2-acylglycerophosphotidate, n-C16:0) (periplasm) (No1), EC 3.1.1.5
   1-hexadecanoyl-sn-glycerol 3-phosphate + H2O + 3.41395e-06 prot_TD01GL002597 -> Glycerol 3-phosphate + Hexadecanoate (n-C16:0) + H+  (periplasm)
   Genes: TD01GL002597